Path2Models BMID000000140296: Lipopolysaccharide biosynthesis
Organism: Paludibacter propionicigenes (strain DSM 17365 / JCM 13257 / WB4)
11 reactions and 16 genes.
The model assigns no subsystems; reactions are grouped by the KEGG pathway of their KEGG reaction, so a group may be only a fragment of its pathway. Arrows are two-way because the pipeline did not curate directions.

1. R05146, EC 2.3.1.-
   (KDO)2-(lauroyl)-lipid IVA + holo-[acyl-carrier protein] <=> a dodecanoyl-[acp] + (KDO)2-lipid IVA  (intracellular)
   Genes: Palpr_0608

2. CMP-3-deoxy-D-manno-oct-2-ulosonate:(KDO)-lipid IVA 3-deoxy-D-manno-oct-2-ulosonate transferase, EC 2.4.99.13
   H(+) + CMP + (KDO)2-lipid IVA <=> (KDO)-lipid IVA + CMP-3-deoxy-D-manno-octulosonate  (intracellular)
   Genes: Palpr_2596

3. CTP:3-deoxy-D-manno-octulosonate cytidylyltransferase, EC 2.7.7.38
   H(+) + diphosphate(3-) + CMP-3-deoxy-D-manno-octulosonate <=> CTP(3-) + 3-deoxy-D-manno-octulosonate  (intracellular)
   Genes: Palpr_3020 or MetaCyc_GHIQ_3084_MONOMER

4. CMP-3-deoxy-D-manno-oct-2-ulosonate:lipid IVA 3-deoxy-D-manno-oct-2-ulosonate transferase, EC 2.4.99.12
   H(+) + (KDO)-lipid IVA + CMP <=> lipid IVA(4-) + CMP-3-deoxy-D-manno-octulosonate  (intracellular)
   Genes: Palpr_2596

5. ATP:2,3,2',3'-tetrakis(3-hydroxytetradecanoyl)-D-glucosaminyl-beta-D-1,6-glucosaminyl-alpha-phosphate 4-O'-phosphotransferase, EC 2.7.1.130
   H(+) + lipid IVA(4-) + ADP <=> lipid A disaccharide + ATP  (intracellular)
   Genes: Palpr_2187 or MetaCyc_GHIQ_2240_MONOMER

6. UDP-2,3-bis(3-hydroxytetradecanoyl)glucosamine:2,3-bis-(3-hydroxytetradecanoyl)-alpha-D-glucosaminyl-1-phosphate 2,3-bis(3-hydroxytetradecanoyl)-glucosaminyltransferase, EC 2.4.1.182
   H(+) + lipid A disaccharide + UDP <=> UDP-2,3-bis(3-hydroxytetradecanoyl)-D-glucosamine(2-) + lipid X(2-)  (intracellular)
   Genes: Palpr_3029 or MetaCyc_GHIQ_3093_MONOMER

7. UDP-2,3-bis[(3R)-3-hydroxymyristoyl]-alpha-D-glucosamine 2,3-bis[(3R)-3-hydroxymyristoyl]-beta-D-glucosaminyl 1-phosphate phosphohydrolase, EC 3.6.1.54
   2 H(+) + lipid X(2-) + UMP(2-) <=> UDP-2,3-bis(3-hydroxytetradecanoyl)-D-glucosamine(2-) + H2O  (intracellular)
   Genes: Palpr_1271 or MetaCyc_GHIQ_1301_MONOMER

8. (3R)-3-hydroxymyristoyl-[acyl-carrier protein]:UDP-3-O-[(3R)-3-hydroxymyristoyl]-alpha-D-glucosamine N-acetyltransferase, EC 2.3.1.191
   UDP-2,3-bis(3-hydroxytetradecanoyl)-D-glucosamine(2-) + holo-[acyl-carrier protein] <=> (3R)-3-Hydroxytetradecanoyl-[acyl-carrier protein] + UDP-3-O-[(3R)-3-hydroxytetradecanoyl]-D-glucosamine(1-)  (intracellular)
   Genes: Palpr_2425

9. (R)-3-Hydroxytetradecanoly-[acyl-carrier-protein]:UDP-N-acetyl-glucosamine 3-O-(3-hydroxytetradecanoyl)transferase, EC 2.3.1.129
   UDP-3-O-[(3R)-3-hydroxytetradecanoyl]-N-acetyl-alpha-D-glucosamine + holo-[acyl-carrier protein] <=> (3R)-3-Hydroxytetradecanoyl-[acyl-carrier protein] + UDP-N-acetyl-alpha-D-glucosamine(2-)  (intracellular)
   Genes: Palpr_2427

10. UDP-3-O-[(3R)-3-hydroxymyristoyl]-N-acetylglucosamine amidohydrolase, EC 3.5.1.108
   H2O + UDP-3-O-[(3R)-3-hydroxytetradecanoyl]-N-acetyl-alpha-D-glucosamine <=> UDP-3-O-[(3R)-3-hydroxytetradecanoyl]-D-glucosamine(1-) + acetate  (intracellular)
   Genes: Palpr_2426 or MetaCyc_GHIQ_2484_MONOMER

11. phosphoenolpyruvate:D-arabinose-5-phosphate C-(1-carboxyvinyl)transferase (phosphate-hydrolysing, 2-carboxy-2-oxoethyl-forming), EC 2.5.1.55, 4.1.2.16
   D-arabinose 5-phosphate + H2O + phosphoenolpyruvate <=> 8-phosphonato-3-deoxy-D-manno-oct-2-ulosonate(3-) + phosphate  (intracellular)
   Genes: Palpr_1685 or MetaCyc_GHIQ_1724_MONOMER